One subsystem of GCA_013393365.1 (dienerlab/2026_strain_course), a genome-scale metabolic model of an organism or community that the file does not name: 27 reactions and 8 genes.

- ATP + Acetate <-> ADP + Acetylphosphate in the cytosol. ATP:acetate phosphotransferase (EC 2.7.2.1), encoded by AP022321_1_582. KEGG R00315; MetaNetX MNXR95269.
- NAD + Ethanol <-> H+ + NADH + Acetaldehyde in the cytosol. Ethanol:NAD+ oxidoreductase (EC 1.1.1.1), encoded by AP022321_1_1810. KEGG R00754; MetaNetX MNXR95725.
- NAD + Glycerol <-> H+ + NADH + D-Glyceraldehyde in the cytosol. Glycerol:NAD+ oxidoreductase (EC 1.1.1.21), encoded by AP022321_1_1651 or AP022321_1_1810. KEGG R01036; MetaNetX MNXR95709.
- ATP + Propionate <-> ADP + Propionyl phosphate in the cytosol. ATP:propanoate phosphotransferase (EC 2.7.2.15, 2.7.2.1), encoded by AP022321_1_582. KEGG R01353; MetaNetX MNXR106946.
- Phosphate + Propionyl-CoA <-> CoA + Propionyl phosphate in the cytosol. propanoyl-CoA:phosphate propanoyltransferase (EC 2.3.1.222), encoded by AP022321_1_1588 or AP022321_1_1748. KEGG R00921; MetaNetX MNXR102416.
- ATP + Butyrate <-> ADP + Butanoylphosphate in the cytosol. ATP:butanoate 1-phosphotransferase (EC 2.7.2.7, 2.7.2.1, 2.7.2.15, 2.7.2.14), no gene assigned. KEGG R01688; MetaNetX MNXR107122.
- NAD + Retinol <-> H+ + NADH + Retinal in the cytosol. Retinol:NAD+ oxidoreductase (EC 1.1.1.1), encoded by AP022321_1_1810. KEGG R02124; MetaNetX MNXR103439.
- NADH + Mevaldate -> NAD + Mevalonic acid in the cytosol. (R)-Mevalonate:NAD+ oxidoreductase (EC 1.1.1.1), encoded by AP022321_1_1810. KEGG R02246; MetaNetX MNXR107403.
- 1,2-Propanediol -> H2O + Propanal in the cytosol. Propane-1,2-diol hydro-lyase (EC 4.2.1.28), encoded by AP022321_1_1601 and AP022321_1_1602. KEGG R02376; MetaNetX MNXR107474.
- H+ + NADH + Propanal <-> NAD + Optal in the cytosol. Propane-1,3-diol:NAD+ 1-oxidoreductase (EC 1.1.1.1), encoded by AP022321_1_1810. KEGG R02377; MetaNetX MNXR95727.
- NAD + CoA + Propanal <-> H+ + NADH + Propionyl-CoA in the cytosol. propanal:NAD+ oxidoreductase (CoA-acylating) (EC 1.2.1.87), encoded by AP022321_1_1584. KEGG R09097; MetaNetX MNXR101664.
- NAD + 2-phenylethanol <-> H+ + NADH + alpha-Tolualdehyde in the cytosol. Phenylethylalcohol:NAD+ oxidoreductase (EC 1.1.1.1), encoded by AP022321_1_1810. KEGG R02611; MetaNetX MNXR95722.
- H+ + ATP + Isobutyrate <-> ADP + 2-Methylpropionyl phosphate in the cytosol. ATP:branched-chain-fatty-acid 1-phosphotransferase (EC 2.7.2.7, 2.7.2.1, 2.7.2.15, 2.7.2.14), no gene assigned. KEGG R04002; MetaNetX MNXR108581.
- NAD + Tyrosol <-> H+ + NADH + 4-Hydroxyphenylacetaldehyde in the cytosol. 4-Hydroxyphenylethanol:NAD+ oxidoreductase (EC 1.1.1.1), encoded by AP022321_1_1810. KEGG R04304; MetaNetX MNXR108795.
- NAD + 5beta-Cholestane-3alpha,7alpha,26-triol <-> H+ + NADH + 3alpha,7alpha-Dihydroxy-5beta-cholestan-26-al in the cytosol. rxn03282 (EC 1.1.1.1), encoded by AP022321_1_1810. KEGG R04805; MetaNetX MNXR109129.
- NAD + 3,4-Dihydroxyphenylethyleneglycol <-> H+ + NADH + 3,4-Dihydroxymandelaldehyde in the cytosol. 3,4-Dihydroxyphenylethyleneglycol:NAD+ oxidoreductase (EC 1.1.1.1), encoded by AP022321_1_1810. KEGG R04880; MetaNetX MNXR94833.
- NAD + Isoamyl alcohol <-> H+ + NADH + 3-Methylbutanal in the cytosol. 3-Methylbutanol:NAD(P) oxidoreductase (EC 1.1.1.1), encoded by AP022321_1_1810. MetaNetX MNXR95720.
- NAD + 1-Naphthalenemethanol <-> H+ + NADH + 1-Naphthaldehyde in the cytosol. 1-hydroxymethylnaphthalene:NAD+ oxidoreductase (EC 1.1.1.1), encoded by AP022321_1_1810. KEGG R06917; MetaNetX MNXR110642.
- NAD + (2-Naphthyl)methanol <-> H+ + NADH + 2-Naphthaldehyde in the cytosol. (2-naphthyl)methanol:NAD+ oxidoreductase (EC 1.1.1.1), encoded by AP022321_1_1810. KEGG R06927; MetaNetX MNXR110652.
- H+ + NADH + Chloral hydrate -> H2O + NAD + Trichloroethanol in the cytosol. Trichloroethanol:NAD+ oxidoreductase (EC 1.1.1.1), encoded by AP022321_1_1810. KEGG R07105; MetaNetX MNXR110813.
- H+ + NADH + Aldophosphamide <-> NAD + Alcophosphamide in the cytosol. alcophosphamide:NAD+ oxidoreductase (EC 1.1.1.1), encoded by AP022321_1_1810. KEGG R08281; MetaNetX MNXR111836.
- NAD + 2-Phenyl-1,3-propanediol monocarbamate <-> H+ + NADH + 3-Carbamoyl-2-phenylpropionaldehyde in the cytosol. 2-phenyl-1,3-propanediol monocarbamate:NAD+ oxidoreductase (EC 1.1.1.1), encoded by AP022321_1_1810. KEGG R08306; MetaNetX MNXR111858.
- NAD + 4-Hydroxy-5-phenyltetrahydro-1,3-oxazin-2-one <-> H+ + NADH + 5-Phenyl-1,3-oxazinane-2,4-dione in the cytosol. 4-hydroxy-5-phenyltetrahydro-1,3-oxazin-2-one:NAD+ oxidoreductase (EC 1.1.1.1), encoded by AP022321_1_1810. KEGG R08310; MetaNetX MNXR111862.
- NAD + trans-3-Chloro-2-propene-1-ol <-> H+ + NADH + 3-Chloroallyl aldehyde in the cytosol. trans-3-Chloro-2-propene-1-ol:NAD+ oxidoreductase (EC 1.1.1.1), encoded by AP022321_1_1810. KEGG R05233; MetaNetX MNXR109409.
- NAD + cis-3-Chloro-2-propene-1-ol <-> H+ + NADH + cis-3-Chloroallyl aldehyde in the cytosol. cis-3-Chloro-2-propene-1-ol:NAD+ oxidoreductase (EC 1.1.1.1), encoded by AP022321_1_1810. KEGG R05234; MetaNetX MNXR109410.
- (R)-1,2-Propanediol -> H2O + Propanal in the cytosol. propane-1,2-diol hydro-lyase (EC 4.2.1.28), encoded by AP022321_1_1601 and AP022321_1_1602.
- (2S)-propane-1,2-diol -> H2O + Propanal in the cytosol. propane-1,2-diol hydro-lyase (EC 4.2.1.28), encoded by AP022321_1_1601 and AP022321_1_1602.

Genes: AP022321_1_582, AP022321_1_1810, AP022321_1_1588, AP022321_1_1748, AP022321_1_1651, AP022321_1_1601, AP022321_1_1602, AP022321_1_1584

Subsystem: (S)-propane-1,2-diol degradation